A KEGG organism pathway
Organism: Salmonella enterica subsp. enterica serovar 4,[5],12:i:- 08-1736 (Prokaryotes > Bacteria > Enterobacteria > Salmonella)
Genes are placed on KEGG's reference pathway by orthology. The organism may not use every step.

Reactions:
L-Tyrosine => L-Tyrosyl-tRNA(Tyr). ATP + L-Tyrosine + tRNA(Tyr) <=> AMP + Diphosphate + L-Tyrosyl-tRNA(Tyr) (R02918, EC 6.1.1.1). Catalysed by tyrosyl-tRNA synthetase: SE451236_13110.
L-Alanine => L-Alanyl-tRNA. ATP + L-Alanine + tRNA(Ala) <=> AMP + Diphosphate + L-Alanyl-tRNA (R03038, EC 6.1.1.7). Catalysed by alanyl-tRNA synthetase: SE451236_20235.
L-Arginine => L-Arginyl-tRNA(Arg). ATP + L-Arginine + tRNA(Arg) <=> AMP + Diphosphate + L-Arginyl-tRNA(Arg) (R03646, EC 6.1.1.19). Catalysed by arginyl-tRNA synthetase: SE451236_15490.
L-Asparagine => L-Asparaginyl-tRNA(Asn). ATP + L-Asparagine + tRNA(Asn) <=> AMP + Diphosphate + L-Asparaginyl-tRNA(Asn) (R03648, EC 6.1.1.22). Catalysed by asparaginyl-tRNA synthetase: SE451236_10835.
L-Cysteine => L-Cysteinyl-tRNA(Cys). ATP + L-Cysteine + tRNA(Cys) <=> AMP + Diphosphate + L-Cysteinyl-tRNA(Cys) (R03650, EC 6.1.1.16). Catalysed by cysteinyl-tRNA synthetase: cysS (SE451236_08710).
L-Glutamine => Glutaminyl-tRNA. ATP + L-Glutamine + tRNA(Gln) <=> AMP + Diphosphate + Glutaminyl-tRNA (R03652, EC 6.1.1.18). Catalysed by glutaminyl-tRNA synthetase: SE451236_09455.
Glycine => Glycyl-tRNA(Gly). ATP + Glycine + tRNA(Gly) <=> AMP + Diphosphate + Glycyl-tRNA(Gly) (R03654, EC 6.1.1.14). Catalysed by glycyl-tRNA synthetase alpha chain: SE451236_02645; glycyl-tRNA synthetase beta chain: glyS (SE451236_02650).
L-Histidine => L-Histidyl-tRNA(His). ATP + L-Histidine + tRNA(His) <=> AMP + Diphosphate + L-Histidyl-tRNA(His) (R03655, EC 6.1.1.21). Catalysed by histidyl-tRNA synthetase: hisS (SE451236_18825).
L-Isoleucine => L-Isoleucyl-tRNA(Ile). ATP + L-Isoleucine + tRNA(Ile) <=> AMP + Diphosphate + L-Isoleucyl-tRNA(Ile) (R03656, EC 6.1.1.5). Catalysed by isoleucyl-tRNA synthetase: ileS (SE451236_06240).
L-Leucine => L-Leucyl-tRNA. ATP + L-Leucine + tRNA(Leu) <=> AMP + Diphosphate + L-Leucyl-tRNA (R03657, EC 6.1.1.4). Catalysed by leucyl-tRNA synthetase: leuS (SE451236_09270).
L-Lysine => L-Lysyl-tRNA. ATP + L-Lysine + tRNA(Lys) <=> AMP + Diphosphate + L-Lysyl-tRNA (R03658, EC 6.1.1.6). Catalysed by lysyl-tRNA synthetase, class II: lysS (SE451236_21305).
L-Methionine => L-Methionyl-tRNA. ATP + L-Methionine + tRNA(Met) <=> AMP + Diphosphate + L-Methionyl-tRNA (R03659, EC 6.1.1.10). Catalysed by methionyl-tRNA synthetase: metG (SE451236_16975).
L-Methionyl-tRNA + 10-Formyltetrahydrofolate <=> Tetrahydrofolate + N-Formylmethionyl-tRNA (R03940, EC 2.1.2.9). Catalysed by methionyl-tRNA formyltransferase: fmt (SE451236_03860).
L-Phenylalanine => L-Phenylalanyl-tRNA(Phe). ATP + L-Phenylalanine + tRNA(Phe) <=> AMP + Diphosphate + L-Phenylalanyl-tRNA(Phe) (R03660, EC 6.1.1.20). Catalysed by phenylalanyl-tRNA synthetase alpha chain: SE451236_12550; phenylalanyl-tRNA synthetase beta chain: pheT (SE451236_12555).
L-Proline => L-Prolyl-tRNA(Pro). ATP + L-Proline + tRNA(Pro) <=> AMP + Diphosphate + L-Prolyl-tRNA(Pro) (R03661, EC 6.1.1.15). Catalysed by prolyl-tRNA synthetase: SE451236_07230.
L-Serine => L-Seryl-tRNA(Ser). ATP + L-Serine + tRNA(Ser) <=> AMP + Diphosphate + L-Seryl-tRNA(Ser) (R03662, EC 6.1.1.11). Catalysed by seryl-tRNA synthetase: SE451236_10655.
L-Threonine => L-Threonyl-tRNA(Thr). ATP + L-Threonine + tRNA(Thr) <=> AMP + Diphosphate + L-Threonyl-tRNA(Thr) (R03663, EC 6.1.1.3). Catalysed by threonyl-tRNA synthetase: thrS (SE451236_12530).
L-Tryptophan => L-Tryptophanyl-tRNA(Trp). ATP + L-Tryptophan + tRNA(Trp) <=> AMP + Diphosphate + L-Tryptophanyl-tRNA(Trp) (R03664, EC 6.1.1.2). Catalysed by tryptophanyl-tRNA synthetase: SE451236_03500, SE451236_05565.
L-Valine => L-Valyl-tRNA(Val). ATP + L-Valine + tRNA(Val) <=> AMP + Diphosphate + L-Valyl-tRNA(Val) (R03665, EC 6.1.1.9). Catalysed by valyl-tRNA synthetase: SE451236_05395.
L-Aspartate => L-Aspartyl-tRNA(Asp). tRNA(Asp) + L-Aspartate + ATP <=> L-Aspartyl-tRNA(Asp) + Diphosphate + AMP (R05577, EC 6.1.1.12). Catalysed by aspartyl-tRNA synthetase: SE451236_15450.
L-Glutamate => L-Glutamyl-tRNA(Glu). tRNA(Glu) + L-Glutamate + ATP <=> L-Glutamyl-tRNA(Glu) + Diphosphate + AMP (R05578, EC 6.1.1.17). Catalysed by glutamyl-tRNA synthetase: gltX (SE451236_18290).
L-Serine => L-Seryl-tRNA(Sec). ATP + L-Serine + tRNA(Sec) <=> AMP + Diphosphate + L-Seryl-tRNA(Sec) (R08218, EC 6.1.1.11). Catalysed by seryl-tRNA synthetase: SE451236_10655.
L-Seryl-tRNA(Sec) => L-Selenocysteinyl-tRNA(Sec). L-Seryl-tRNA(Sec) + Selenophosphoric acid <=> L-Selenocysteinyl-tRNA(Sec) + Orthophosphate (R08219, EC 2.9.1.1). Catalysed by L-seryl-tRNA(Ser) seleniumtransferase: SE451236_02505, SE451236_05260.

Other genes on the map:
SE451236_00220: tRNA-Ala [K14218]
SE451236_00950: tRNA-Ala [K14218]
SE451236_07275: tRNA-Ala [K14218]
SE451236_18270: tRNA-Ala [K14218]
SE451236_18275: tRNA-Ala [K14218]
SE451236_01245: tRNA-Arg [K14219]
SE451236_08790: tRNA-Arg [K14219]
SE451236_12095: tRNA-Arg [K14219]
SE451236_12170: tRNA-Arg [K14219]
SE451236_18175: tRNA-Arg [K14219]
SE451236_19320: tRNA-Arg [K14219]
SE451236_20205: tRNA-Arg [K14219]
SE451236_20210: tRNA-Arg [K14219]
SE451236_20215: tRNA-Arg [K14219]
SE451236_20220: tRNA-Arg [K14219]
SE451236_16210: tRNA-Asn [K14220]
SE451236_16220: tRNA-Asn [K14220]
SE451236_16270: tRNA-Asn [K14220]
SE451236_16280: tRNA-Asn [K14220]
SE451236_01420: tRNA-Asp [K14221]
SE451236_07290: tRNA-Asp [K14221]
SE451236_07345: tRNA-Asp [K14221]
SE451236_15660: tRNA-Cys [K14222]
SE451236_09390: tRNA-Gln [K14223]
SE451236_09395: tRNA-Gln [K14223]
SE451236_09405: tRNA-Gln [K14223]
SE451236_09410: tRNA-Gln [K14223]
SE451236_00010: tRNA-Glu [K14224]
SE451236_01435: tRNA-Glu [K14224]
SE451236_03915: tRNA-Glu [K14224]
SE451236_19540: tRNA-Glu [K14224]
SE451236_23105: tRNA-Glu [K14224]
SE451236_00180: tRNA-Gly [K14225]
SE451236_04795: tRNA-Gly [K14225]
SE451236_04800: tRNA-Gly [K14225]
SE451236_04805: tRNA-Gly [K14225]
SE451236_15665: tRNA-Gly [K14225]
SE451236_21290: tRNA-Gly [K14225]
SE451236_01240: tRNA-His [K14226]
SE451236_00225: tRNA-Ile [K14227]
SE451236_00955: tRNA-Ile [K14227]
SE451236_07270: tRNA-Ile [K14227]
SE451236_01235: tRNA-Leu [K14228]
SE451236_05455: tRNA-Leu [K14228]
SE451236_05785: tRNA-Leu [K14228]
SE451236_05790: tRNA-Leu [K14228]
SE451236_05795: tRNA-Leu [K14228]
SE451236_09415: tRNA-Leu [K14228]
SE451236_15655: tRNA-Leu [K14228]
SE451236_22555: tRNA-Leu [K14228]
SE451236_09785: tRNA-Lys [K14229]
SE451236_09795: tRNA-Lys [K14229]
SE451236_09800: tRNA-Lys [K14229]
SE451236_09805: tRNA-Lys [K14229]
SE451236_18310: tRNA-Lys [K14229]
SE451236_09400: tRNA-Met [K14230]
SE451236_09420: tRNA-Met [K14230]
SE451236_21040: tRNA-Met [K14230]
SE451236_21045: tRNA-Met [K14230]
SE451236_22195: tRNA-Met [K14230]
SE451236_22540: tRNA-Met [K14230]
SE451236_04640: tRNA-Phe [K14231]
SE451236_21695: tRNA-Phe [K14231]
SE451236_01230: tRNA-Pro [K14232]
SE451236_02745: tRNA-Pro [K14232]
SE451236_17345: tRNA-Pro [K14232]
SE451236_10590: tRNA-Ser [K14233]
SE451236_11285: tRNA-Ser [K14233]
SE451236_11515: tRNA-Ser [K14233]
SE451236_16200: tRNA-Ser [K14233]
SE451236_20225: tRNA-Ser [K14233]
SE451236_00175: tRNA-Thr [K14234]
SE451236_00190: tRNA-Thr [K14234]
SE451236_07645: tRNA-Thr [K14234]
SE451236_23090: tRNA-Thr [K14234]
SE451236_01415: tRNA-Trp [K14235]
SE451236_00185: tRNA-Tyr [K14236]
SE451236_14725: tRNA-Tyr [K14236]
SE451236_14730: tRNA-Tyr [K14236]
SE451236_09790: tRNA-Val [K14237]
SE451236_12980: tRNA-Val [K14237]
SE451236_12985: tRNA-Val [K14237]
SE451236_18295: tRNA-Val [K14237]
SE451236_18300: tRNA-Val [K14237]
SE451236_18305: tRNA-Val [K14237]
SE451236_02160: tRNA-Sec [K14238]

The pathway described above: Aminoacyl-tRNA biosynthesis - Salmonella enterica subsp. enterica serovar 4,[5],12:i:- 08-1736
KEGG pathway seen00970
Class: Genetic Information Processing > Translation
